Sesquiterpenoid and triterpenoid biosynthesis in Vibrio splendidus (strain LGP32)
Subsystem of Path2Models BMID000000140212, a genome-scale metabolic model of Vibrio splendidus (strain LGP32). It holds 1 reaction.
The model assigns no subsystems; reactions are grouped by the KEGG pathway of their KEGG reaction, so a group may be only a fragment of its pathway. Arrows are two-way because the pipeline did not curate directions.

- H(+) + (2E,6E)-farnesal + NADPH <-> (2E,6E)-farnesol + NADP(+) in the intracellular. 2-trans,6-trans-farnesol:NADP+ 1-oxidoreductase (EC 1.1.1.216), no gene assigned.